One subsystem of Pseudomonas aeruginosa UCBPP-PA14 (sidrho/Capstone-modeling), a genome-scale metabolic model of Pseudomonas aeruginosa UCBPP-PA14: 34 reactions and 29 genes.

1. Aspartate carbamoyltransferase, EC 2.1.3.2
   L-Aspartate + Carbamoylphosphate => Phosphate + 2 H+ + N-Carbamoyl-L-aspartate  (cytosol)
   Genes: pyrB [PA14_05260]

2. Dihydroorotase, EC 3.5.2.3
   H2O + S-Dihydroorotate <=> H+ + N-Carbamoyl-L-aspartate  (cytosol)
   Genes: pyrC [PA14_18710]

3. Cytosine deaminase, EC 3.5.4.1
   H2O + H+ + Cytosine => NH3 + Uracil  (cytosol)
   Genes: codA [PA14_05690]

4. Uracil phosphoribosyltransferase, EC 2.4.2.9
   Uracil + PRPP => PPi + UMP + H+  (cytosol)
   Genes: upp [PA14_61470] or pyrR [PA14_05270]
   Note: *JAB 01/31/14 - switched reaction directionality syntax, function still matches SEED/MetaCyc

5. 5'-nucleotidase (UMP), EC 3.1.3.5
   H2O + UMP => Phosphate + H+ + Uridine  (cytosol)
   Genes: surE [PA14_17450] or PA14_68390

6. UMP kinase, EC 2.7.4.-, 2.7.4.14, 2.7.4.22, 2.7.4.4
   ATP + UMP <=> ADP + UDP  (cytosol)
   Genes: pyrH [PA14_17080]

7. yUMP synthetase, EC 4.2.1.70
   Uracil + ribose-5-phosphate => H2O + Pseudouridine 5'-phosphate  (cytosol)
   Genes: truB [PA14_62730] or rluC [PA14_25580] or rluA [PA14_22000] or truA [PA14_23840] or rluD [PA14_60210]

8. Orotidine-5'-phosphate decarboxylase, EC 4.1.1.23
   H+ + Orotidylic acid => CO2 + UMP  (cytosol)
   Genes: pyrF [PA14_26890]

9. Dihydoorotic acid dehydrogenase  irreversible, EC 1.3.3.1, 1.3.99.11
   O2 + S-Dihydroorotate => H2O2 + Orotate  (cytosol)
   Genes: pyrD [PA14_24640]

10. dihydoorotic acid dehydrogenase (quinone8), EC 1.3.3.1, 1.3.5.2
   S-Dihydroorotate + Ubiquinone-8 <=> Orotate + Ubiquinol-8  (cytosol)
   Genes: pyrD [PA14_24640]
   Note: *PY 06/11/14 Fixed the arrow from rightarrow to leqrightarrow. Was causing problems when I was checking mass imbalances. *JAB 04/16/14 - fixed ub8 ref; ASB 03/27/14 - tentative subsystem assignment; JAB 01/28/14 - MetaCyc indicates irreversibility

11. dihydoorotic acid dehydrogenase (quinone9), EC 1.3.5.2
   S-Dihydroorotate + Ubiquinone-9 <=> Ubiquinol-9 + Orotate  (cytosol)
   Genes: pyrD [PA14_24640]
   Note: *DDP 2/17/20 - replaced rJB00259 with seed rxn36698. Same reaction *PY 06/11/14 Changed rightarrow to leqrightarrow *JAB 04/16/14 - ub8gequb9 fix; ASB 03/27/14 - tentative subsystem assignment; JAB 01/28/14 - MetaCyc indicates irreversibility

12. Orotate phosphoribosyltransferase, EC 2.4.2.10
   PPi + Orotidylic acid + H+ <=> PRPP + Orotate  (cytosol)
   Genes: pyrE [PA14_70370]
   Note: *JAB 01/31/14 - switched reaction directionality syntax, MetaCyc indicates reversibility and needs to be reversible for v6 growth

13. dihydroorotic acid (menaquinone-8), EC 1.3.3.1
   S-Dihydroorotate + Menaquinone 8 => Orotate + Menaquinol 8  (cytosol)
   Genes: pyrD [PA14_24640]
   Note: *JAB 041714 - ubiquinone pathways have been curated, but no menaquinone synthesis pathways have been implemented so closing this for now, was enabling anaerobic growth without nitrate/NO Closed in the default model.

14. Cytidylate kinase (CMP), EC 2.7.4.14, 2.7.4.25
   ATP + CMP <=> ADP + CDP  (cytosol)
   Genes: cmk [PA14_23320]

15. Ribonucleoside-diphosphate reductase (CDP), EC 1.17.4.1
   CDP + trdrd => H2O + dCDP + trdox  (cytosol)
   Genes: nrdA [PA14_49460] and nrdB [PA14_49470]
   Note: *JAB 01/31/14 - switched reaction directionality syntax, function still matches SEED/MetaCyc

16. Cytidylate kinase (dCMP), EC 2.7.4.14, 2.7.4.25
   ATP + dCMP <=> ADP + dCDP  (cytosol)
   Genes: cmk [PA14_23320]

17. Nucleoside-diphosphate kinase (ATP:dCDP), EC 2.7.4.6
   ATP + dCDP <=> ADP + dCTP  (cytosol)
   Genes: ndk [PA14_14820]

18. dCTP deaminase, EC 3.5.4.13
   H2O + H+ + dCTP => NH3 + dUTP  (cytosol)
   Genes: dcd [PA14_19090] or dcd2 [PA14_60120]
   Note: *JAB 12/07/14 - two PA14 genes are quite dissimilar (isozymes vs gene duplication), PAO1 single gene is low confidence

19. Nucleoside-diphosphate kinase (ATP:dUDP), EC 2.7.4.6
   ATP + dUDP <=> ADP + dUTP  (cytosol)
   Genes: ndk [PA14_14820]

20. DUTP diphosphatase, EC 3.6.1.19, 3.6.1.23
   H2O + dUTP => PPi + dUMP + H+  (cytosol)
   Genes: dut [PA14_70260]

21. Thymidylate synthase, EC 2.1.1.45
   5-10-Methylenetetrahydrofolate + dUMP => dTMP + Dihydrofolate  (cytosol)
   Genes: thyA [PA14_04480]
   Note: *JAB 07/16/14 - corrected subsystem assignment

22. DTMP kinase, EC 2.7.4.12, 2.7.4.9
   ATP + dTMP <=> ADP + dTDP  (cytosol)
   Genes: tmk [PA14_25740]

23. Nucleoside-diphosphate kinase (ATP:dTDP), EC 2.7.4.6
   ATP + dTDP <=> ADP + TTP  (cytosol)
   Genes: ndk [PA14_14820]

24. dTTP nucleotidohydrolase, EC 3.6.1.39, 3.6.1.5
   H2O + TTP => Phosphate + H+ + dTDP  (cytosol)
   Genes: hisE [PA14_66950]

25. 5'-nucleotidase (dTMP), EC 3.1.3.5, 3.1.3.89
   H2O + dTMP => Phosphate + H+ + Thymidine  (cytosol)
   Genes: surE [PA14_17450]

26. Uridylate kinase (dUMP), EC 2.7.4.4, 2.7.4.9
   ATP + dUMP <=> ADP + dUDP  (cytosol)
   Genes: pyrH [PA14_17080]

27. Thioredoxin reductase (NADPH), EC 1.6.4.5, 1.8.1.9
   NADPH + H+ + trdox <=> NADP + trdrd  (cytosol)
   Genes: trxB1 [PA14_30280] or trxB2 [PA14_53290]
   Note: *JAB 06/30/14 - correct according to KEGG

28. Ribonucleoside-diphosphate reductase (UDP), EC 1.17.4.1
   UDP + trdrd => H2O + dUDP + trdox  (cytosol)
   Genes: nrdA [PA14_49460] and nrdB [PA14_49470]
   Note: *JAB 01/31/14 - switched reaction directionality syntax, function still matches SEED/MetaCyc

29. Nucleoside-diphosphate kinase (ATP:CDP), EC 2.7.4.6
   ATP + CDP <=> ADP + CTP  (cytosol)
   Genes: ndk [PA14_14820]

30. UTP:ammonia ligase(ADP-forming), EC 6.3.4.2
   ATP + NH3 + UTP <=> ADP + Phosphate + CTP + 2 H+  (cytosol)
   Genes: pyrG [PA14_17290]

31. 5'-nucleotidase (CMP), EC 3.1.3.5, 3.1.3.91
   H2O + CMP => Phosphate + H+ + Cytidine  (cytosol)
   Genes: surE [PA14_17450]

32. 5'-nucleotidase (dCMP), EC 3.1.3.5, 3.1.3.89
   H2O + dCMP => Phosphate + H+ + Deoxycytidine  (cytosol)
   Genes: surE [PA14_17450]

33. Nucleoside-diphosphate kinase (ATP:UDP), EC 2.7.4.6
   ATP + UDP <=> ADP + UTP  (cytosol)
   Genes: ndk [PA14_14820]

34. CTP synthase (glutamine), EC 6.3.4.2
   H2O + ATP + L-Glutamine + UTP => ADP + Phosphate + L-Glutamate + CTP + 2 H+  (cytosol)
   Genes: pyrG [PA14_17290]

Genes: trxB1, trxB2, nrdA, nrdB, upp, pyrR, truB, rluC, rluA, truA, rluD, thyA, pyrB, codA, pyrF, tmk, pyrD, cmk, dcd, dcd2, pyrC, surE, PA14_68390, pyrG, pyrH, ndk, hisE, dut, pyrE

Subsystem: Pyrimidine metabolism